Pyruvate metabolism in Coprobacillus sp. 29_1
Subsystem of AGORA 1.03 Coprobacillus sp. 29_1, a genome-scale metabolic model of Coprobacillus sp. 29_1. It holds 16 reactions and 23 genes.

- Aminoacetaldehyde + Water + Nicotinamide adenine dinucleotide <-> Glycine + 2 proton + Nicotinamide adenine dinucleotide - reduced in the cytosol. aldehyde dehydrogenase (aminoacetaldehyde, nad[c]), encoded by 469596.3.peg.1896.
- acetaldehyde + Coenzyme A + Nicotinamide adenine dinucleotide <-> Acetyl-CoA + proton + Nicotinamide adenine dinucleotide - reduced in the cytosol. acetaldehyde dehydrogenase (acetylating) (EC 1.2.1.10), encoded by 469596.3.peg.3004.
- Acetyl-CoA + Carboxybiotin-carboxyl-carrier protein -> Holocarboxylase (biotin covalent bound to Lys residue of apoC) + Malonyl-CoA in the cytosol. Acetyl-CoA:carbon-dioxide ligase (ADP-forming), encoded by 469596.3.peg.940 and 469596.3.peg.941.
- Acetyl-CoA + carbon dioxide + Reduced ferredoxin <-> Coenzyme A + Oxidized ferredoxin + proton + pyruvate in the cytosol. Pyruvate-flavodoxin oxidoreductase (EC 1.2.7.-), encoded by 469596.3.peg.2389.
- (R)-lactate + Nicotinamide adenine dinucleotide <-> proton + Nicotinamide adenine dinucleotide - reduced + pyruvate in the cytosol. D-Lactate Dehydrogenase (EC 1.1.1.28), no gene assigned.
- 2 Ferricytochrome c + (S)-lactate <-> 2 Ferrocytochrome C + 2 proton + pyruvate in the cytosol. L-Lactate dehydrogenase, reversible, encoded by 469596.3.peg.1105 or 469596.3.peg.1433 or 469596.3.peg.1974.
- Coenzyme A + pyruvate -> Acetyl-CoA + Formate in the cytosol. pyruvate formate lyase (EC 2.3.1.54), encoded by (469596.3.peg.1597 and 469596.3.peg.1598) or (469596.3.peg.1656 and 469596.3.peg.1657) or (469596.3.peg.3109 and 469596.3.peg.3110).
- Acetyl-CoA + hydrogenphosphate <-> Acetyl phosphate + Coenzyme A in the cytosol. phosphotransacetylase (EC 2.3.1.8), no gene assigned.
- acetate + ATP <-> Acetyl phosphate + ADP in the cytosol. acetate kinase (EC 2.7.2.1, 2.7.2.15), encoded by 469596.3.peg.3563 or 469596.3.peg.367.
- D-Glyceraldehyde + proton + Nicotinamide adenine dinucleotide - reduced <-> Glycerol + Nicotinamide adenine dinucleotide in the cytosol. alcohol dehydrogenase (glycerol) (EC 1.1.1.21, 1.1.1.72), encoded by 469596.3.peg.1727 or 469596.3.peg.3004.
- butanol + Nicotinamide adenine dinucleotide <-> Butanal + proton + Nicotinamide adenine dinucleotide - reduced in the cytosol. alcohol dehydrogenase (butanol) (EC 1.1.1, 1.1.1.-), encoded by 469596.3.peg.268 or 469596.3.peg.2714.
- (S)-lactate + Ubiquinone-8 -> pyruvate + Ubiquinol-8 in the cytosol. L-Lactate dehydrogenase (ubiquinone) (EC 1.1.2.3), encoded by 469596.3.peg.1105 or 469596.3.peg.1433 or 469596.3.peg.1974.
- (S)-lactate + Menaquinone 8 -> Menaquinol 8 + pyruvate in the cytosol. L-Lactate dehydrogenase (menaquinone) (EC 1.1.2.3), encoded by 469596.3.peg.1105 or 469596.3.peg.1433 or 469596.3.peg.1974.
- (S)-malate(2-) + Nicotinamide adenine dinucleotide phosphate -> carbon dioxide + Nicotinamide adenine dinucleotide phosphate - reduced + pyruvate in the cytosol. Malic Enzyme (NADP) (EC 1.1.1.40), encoded by 469596.3.peg.2415 and 469596.3.peg.2416.
- Dihydroxyacetone phosphate -> methylglyoxal + hydrogenphosphate in the cytosol. Methylglyoxal Synthase (EC 4.2.3.3), encoded by 469596.3.peg.959.
- Reduced glutathione + methylglyoxal -> (R)-S-lactoylglutathionate(1-) in the cytosol. Lactoylglutathione Lyase (EC 4.4.1.5), encoded by 469596.3.peg.2422.